1358.0 (lanl/friendlyNets): Butanoate metabolism
Organism: Lactococcus lactis
3 reactions and 5 genes.
The model file names no subsystems; reactions are grouped by the subsystem or pathway that their identifiers have in BiGG, VMH, KEGG or MetaCyc, so a group may be only a fragment of its pathway.

1. Acetoacetate:CoA ligase (AMP-forming) (rxn00988_c0), EC 6.2.1.16
   Acetoacetate + ATP + CoA → PPi + AMP + H+ + Acetoacetyl-CoA  (cytosol)
   Genes: WP_129881052.1

2. (R,R)-Butane-2,3-diol:NAD+ oxidoreductase (rxn39373_c0), EC 1.1.1.4
   BDOH + NAD ⇌ (-)-acetoin + NADH + H+  (cytosol)
   Genes: WP_012897548.1 or WP_129881548.1

3. (S)-2-Hydroxy-2-methyl-3-oxobutanoate carboxy-lyase (rxn15383_c0), EC 4.1.1.5
   (2S)-2-hydroxy-2-methyl-3-oxobutanoate + H+ → CO2 + (-)-acetoin  (cytosol)
   Genes: WP_058204500.1 or WP_003131140.1